Asparagine Biosynthesis (PW405307)

Organism: Providencia alcalifaciens DSM 30120
Category: Metabolic
Propagated by homology from PW000813

Description
Asparagine is an amino acid used in protein synthesis, specifically the biosynthesis of glycoproteins. In E.coli, L-asparagine can be synthesized from L-aspartic acid by either utilizing asparagine synthetase B with L-glutamine or ammonia. Both reactions are driven by ATP however the reaction with ammonia utilizes both asparagine synthetase B and aspartate-ammonia ligase.